One subsystem of GintestinalisAssemblageBGS_B (maureencarey/paradigm), a genome-scale metabolic model of an organism or community that the file does not name: 3 reactions and 1 gene.
The model file names no subsystems; reactions are grouped by the subsystem or pathway that their identifiers have in BiGG, VMH, KEGG or MetaCyc, so a group may be only a fragment of its pathway.

- 47 H+ + Hexacosanoate n C260 + 16 Malonyl-[acyl-carrier protein] + 30 NADPH → 15 Acyl carrier protein + 16 CO2 + 17 H2O + Keto meroacid ACP + 30 NADP+ in the cytosol. MYCSacp58, encoded by GSB_153359-t26_1-p1.
- 42 H+ + Hexacosanoate n C260 + 15 Malonyl-[acyl-carrier protein] + 30 NADPH → 14 Acyl carrier protein + 15 CO2 + 16 H2O + Methoxy meroacid ACP + 30 NADP+ in the cytosol. MYCSacp56, encoded by GSB_153359-t26_1-p1.
- 33 H+ + Hexacosanoate n C260 + 12 Malonyl-[acyl-carrier protein] + 24 NADPH → 11 Acyl carrier protein + 12 CO2 + 13 H2O + Alpha meroacid ACP + 24 NADP+ in the cytosol. MYCSacp50, encoded by GSB_153359-t26_1-p1.

Subsystem: Mycolic Acid Biosynthesis